Path2Models BMID000000140870: Linoleic acid metabolism
Organism: Yersinia pestis (strain D106004)
1 reaction and 1 gene.
The model assigns no subsystems; reactions are grouped by the KEGG pathway of their KEGG reaction, so a group may be only a fragment of its pathway. Arrows are two-way because the pipeline did not curate directions.

reaction | equation | compartment | EC | gene rule | PMID
MNXR48787_i: Phosphatidylcholine 2-acylhydrolase | linoleate + 1-acylglycerophosphocholine <=> a 1,2-diacyl-sn-glycero-3-phosphocholine + H2O | intracellular | 3.1.1.4 | YPD4_3380 | -